One subsystem of 1693.0 (lanl/friendlyNets), a genome-scale metabolic model of Bifidobacterium minimum: 3 reactions and 3 genes.
The model file names no subsystems; reactions are grouped by the subsystem or pathway that their identifiers have in BiGG, VMH, KEGG or MetaCyc, so a group may be only a fragment of its pathway.

1. phosphate:oxaloacetate carboxy-lyase (adding phosphate;phosphoenolpyruvate-forming), EC 4.1.1.31
   Phosphate + Oxaloacetate + H+ <=> H2O + CO2 + Phosphoenolpyruvate  (cytosol)
   Genes: KFI74002.1

2. Acetyl-CoA:formate C-acetyltransferase, EC 2.3.1.54
   Acetyl-CoA + Formate => CoA + Pyruvate  (cytosol)
   Genes: KFI72035.1

3. Pyruvate:oxygen 2-oxidoreductase (phosphorylating), EC 1.2.3.3
   O2 + Phosphate + Pyruvate + H+ => Acetylphosphate + CO2 + H2O2  (cytosol)
   Genes: KFI72359.1

Genes: KFI72359.1, KFI74002.1, KFI72035.1

Subsystem: Pyruvate metabolism